blankName (saracardoso/Metabolic_Models): Transport reactions (part 15 of 22)
Organism: Homo sapiens
4034 reactions and 586 genes.

2703. MAR04393
   DHAP [cytosol] -> DHAP [peroxisome]
   Evidence: PMID 17045662 Closed in the default model.

2704. Transport of Dihydroxyacetone Phosphate (MAR09825)
   DHAP [extracellular] <-> DHAP [cytosol]

2705. Transport of dTTP into Mitochondria (MAR08301)
   dTTP [cytosol] -> dTTP [mitochondria]
   Evidence: PMID 16816105, 17403938 Closed in the default model.

2706. Acid Phosphatase (FMN), Extracellular (MAR08969)
   H2O + FMN -> Pi + riboflavin  (extracellular)
   Genes: ACP1 or ALPI

2707. MAR06505
   riboflavin [cytosol] <-> riboflavin [extracellular]

2708. MAR08730
   ATP [cytosol] + H2O [cytosol] + riboflavin [extracellular] -> ADP [cytosol] + H+ [cytosol] + Pi [cytosol] + riboflavin [cytosol]
   Genes: SLC52A3 Closed in the default model.

2709. Secretion of Riboflavin (MAR09910)
   ATP [cytosol] + H2O [cytosol] + riboflavin [cytosol] -> ADP [cytosol] + H+ [cytosol] + Pi [cytosol] + riboflavin [extracellular]
   Genes: SLC52A1 or SLC52A2
   Evidence: PMID 21854757, 20463145 Closed in the default model.

2710. K Transport (MAR08976)
   H+ [cytosol] + K+ [extracellular] -> H+ [extracellular] + K+ [cytosol] Closed in the default model.

2711. Transport Reaction for Malate (MAR08980)
   malate [peroxisome] -> malate [cytosol]
   Evidence: PMID 17173541 Closed in the default model.

2712. Transport of NAD into Mitochondria (MAR08982)
   NAD+ [cytosol] -> NAD+ [mitochondria] Closed in the default model.

2713. (R)-Pantetheine Amidohydrolase (MAR08986)
   H2O + pantetheine -> pantothenate + cysteamine  (extracellular) Closed in the default model.

2714. Cysteamine:Oxygen Oxidoreductase, Extracellular (MAR07817)
   O2 + cysteamine -> H+ + hypotaurine  (extracellular) Closed in the default model.

2715. MAR04721
   Na+ [extracellular] + pantothenate [extracellular] -> Na+ [cytosol] + pantothenate [cytosol]
   Genes: SLC5A6
   Evidence: PMID 10334869, 12603856, 17024033, 9516450

2716. Release of Pantothenate (MAR07191)
   pantothenate [cytosol] -> pantothenate [extracellular]
   Evidence: PMID 21749321 Closed in the default model.

2717. MAR08930
   ATP [cytosol] + H2O [cytosol] + 2 Na+ [extracellular] + pantothenate [extracellular] -> ADP [cytosol] + H+ [cytosol] + 2 Na+ [cytosol] + pantothenate [cytosol] + Pi [cytosol]
   Genes: SLC5A6

2718. Transport of (R)-Pantothenate (MAR09057)
   pantothenate [extracellular] <-> pantothenate [cytosol]

2719. MAR09607
   2 Na+ [extracellular] + pantothenate [extracellular] -> 2 Na+ [cytosol] + pantothenate [cytosol]
   Genes: SLC5A6

2720. Pantothenate Sodium Symporter Ii (MAR01636)
   ATP [cytosol] + H2O [cytosol] + Na+ [extracellular] + pantothenate [extracellular] -> ADP [cytosol] + H+ [cytosol] + Na+ [cytosol] + pantothenate [cytosol] + Pi [cytosol]
   Genes: SLC5A6
   Evidence: PMID 10329687, 10334869, 12646417, 15561972, 9516450

2721. Diphopshate Transporter, Mitochondrial (MAR08987)
   PPi [cytosol] -> PPi [mitochondria] Closed in the default model.

2722. Phosphopantetheine Adenylyltransferase, Extracellular (MAR08990)
   ATP + H+ + phosphopantetheine -> PPi + dephospho-CoA  (extracellular) Closed in the default model.

2723. Transport of Ubiquinol into Lymph (MAR08991)
   ubiquinol [cytosol] <-> ubiquinol [extracellular]
   Evidence: PMID 17482886

2724. Secretion of Sulfocysteine into Extracellular Space (MAR08994)
   S-Sulfo-L-Cysteine [cytosol] -> S-Sulfo-L-Cysteine [extracellular]
   Evidence: PMID 2621485 Closed in the default model.

2725. Transport of Ubiquinol into Cytosol (MAR08997)
   ubiquinol [mitochondria] <-> ubiquinol [cytosol]

2726. Transport of Ubiquinone into Mitochondria (MAR08998)
   ubiquinone [cytosol] -> ubiquinone [mitochondria] Closed in the default model.

2727. Transport of 3- (4-Hydroxyphenyl)Pyruvate (MAR08999)
   4-hydroxyphenylpyruvate [extracellular] <-> 4-hydroxyphenylpyruvate [cytosol]

2728. MAR06781
   4-hydroxyphenylpyruvate [cytosol] + H+ [cytosol] -> 4-hydroxyphenylpyruvate [mitochondria] + H+ [mitochondria] Closed in the default model.

2729. Transport of 3-Methyl-2-Oxobutanoate (MAR09000)
   3-methyl-2-oxobutyrate [extracellular] <-> 3-methyl-2-oxobutyrate [cytosol]

2730. MAR03746
   3-methyl-2-oxobutyrate [cytosol] -> 3-methyl-2-oxobutyrate [mitochondria] Closed in the default model.

2731. 3-Methyl-2-Oxobutanoate Mitochondrial Transport via Proton Symport (MAR00045)
   3-methyl-2-oxobutyrate [cytosol] + H+ [cytosol] -> 3-methyl-2-oxobutyrate [mitochondria] + H+ [mitochondria]
   Evidence: PMID 8428987

2732. Transport of 3-Methyl-2-Oxopentanoate (MAR09001)
   2-oxo-3-methylvalerate [extracellular] <-> 2-oxo-3-methylvalerate [cytosol]

2733. MAR08093
   2-oxo-3-methylvalerate [cytosol] + H+ [cytosol] -> 2-oxo-3-methylvalerate [mitochondria] + H+ [mitochondria]

2734. Transport of 4-Methyl-2-Oxopentanoate (MAR09003)
   4-methyl-2-oxopentanoate [extracellular] <-> 4-methyl-2-oxopentanoate [cytosol]

2735. MAR08099
   4-methyl-2-oxopentanoate [cytosol] + H+ [cytosol] -> 4-methyl-2-oxopentanoate [mitochondria] + H+ [mitochondria]

2736. Transport of 5-S-Methyl-5-Thioadenosine (MAR09004)
   5-methylthioadenosine [extracellular] -> 5-methylthioadenosine [cytosol] Closed in the default model.

2737. Transport of 5-Oxoprolinate (MAR09005)
   2 Na+ [extracellular] + 5-oxoproline [extracellular] <-> 5-oxoproline [cytosol] + 2 Na+ [cytosol]

2738. Transport of S-Adenosyl-L-Homocysteine (MAR09006)
   SAH [extracellular] -> SAH [cytosol] Closed in the default model.

2739. Transport of 5-Amino-1- (5-Phospho-D-Ribosyl)Imidazole-4-Carboxamide (MAR09007), EC 1.1.1.44
   AICAR [extracellular] -> AICAR [cytosol] Closed in the default model.

2740. Transport of Anthranilate (MAR09008)
   anthranilate [extracellular] <-> anthranilate [cytosol]

2741. Transport of N-Carbamoyl-L-Aspartate (MAR09009)
   N-carbamoyl-L-aspartate [extracellular] <-> N-carbamoyl-L-aspartate [cytosol]

2742. Transport of Glyceraldehyde (MAR09060)
   Na+ [extracellular] + glyceraldehyde [extracellular] <-> glyceraldehyde [cytosol] + Na+ [cytosol]

2743. Transport of 3-Ureidopropionate (MAR09526)
   H+ [extracellular] + 3-ureidopropionate [extracellular] -> 3-ureidopropionate [cytosol] + H+ [cytosol] Closed in the default model.

2744. Transport of 3-Ureidopropionate (MAR09533)
   3-ureidopropionate [extracellular] -> 3-ureidopropionate [cytosol] Closed in the default model.

2745. Transport of 3-Hydroxyanthranilate (MAR09723)
   3-hydroxyanthranilate [extracellular] <-> 3-hydroxyanthranilate [cytosol]

2746. Transport of 2-Phospho-D-Glycerate (MAR09820)
   2-phospho-D-glycerate [extracellular] <-> 2-phospho-D-glycerate [cytosol]

2747. Transport of Choline Phosphate (MAR09822)
   phosphocholine [extracellular] <-> phosphocholine [cytosol]

2748. MAR08244
   phosphocholine [cytosol] -> phosphocholine [lysosome] Closed in the default model.

2749. MAR08243
   phosphocholine [cytosol] -> phosphocholine [Golgi apparatus] Closed in the default model.

2750. Choline Phosphate Intracellular Transport (MAR12097)
   phosphocholine [cytosol] -> phosphocholine [nucleus] Closed in the default model.

2751. Transport of Cystine (MAR09823)
   L-cystathionine [extracellular] <-> L-cystathionine [cytosol]

2752. Transport of dCMP (MAR09824)
   dCMP [extracellular] <-> dCMP [cytosol]

2753. DCMPtm (MAR13075)
   dCMP [mitochondria] <-> dCMP [cytosol]

2754. Transport of Dimethylglycine (MAR09826)
   dimethylglycine [extracellular] <-> dimethylglycine [cytosol]

2755. MAR08438
   dimethylglycine [cytosol] -> dimethylglycine [mitochondria] Closed in the default model.

2756. Transport of Fumarate (MAR09828)
   fumarate [extracellular] <-> fumarate [cytosol]

2757. MAR03971
   fumarate [cytosol] + Pi [mitochondria] -> fumarate [mitochondria] + Pi [cytosol]
   Genes: SLC25A10 Closed in the default model.

2758. MAR06521
   fumarate [cytosol] + thiosulfate [mitochondria] -> fumarate [mitochondria] + thiosulfate [cytosol]
   Genes: SLC25A10 Closed in the default model.

2759. MAR08741
   fumarate [cytosol] + sulfite [mitochondria] -> fumarate [mitochondria] + sulfite [cytosol]
   Genes: SLC25A10 Closed in the default model.

2760. MAR08742
   fumarate [cytosol] + sulfate [mitochondria] -> fumarate [mitochondria] + sulfate [cytosol]
   Genes: SLC25A10 Closed in the default model.

2761. Transport of Glycerophosphocholine (MAR09829)
   sn-glycerol-3-PC [extracellular] <-> sn-glycerol-3-PC [cytosol]

2762. Transport of D-Glucuronate (MAR09830)
   glucuronate [extracellular] <-> glucuronate [cytosol]

2763. MAR08887
   glucuronate [cytosol] + H+ [cytosol] <-> glucuronate [lysosome] + H+ [lysosome]
   Genes: SLC17A5

2764. MAR08886
   glucuronate [cytosol] -> glucuronate [endoplasmic reticulum] Closed in the default model.

2765. Transport of Xanthine (MAR09833)
   xanthine [extracellular] <-> xanthine [cytosol]

2766. MAR04647
   xanthine [cytosol] -> xanthine [peroxisome] Closed in the default model.

2767. Transport of XMP (MAR09834)
   xanthosine-5-phosphate [extracellular] -> xanthosine-5-phosphate [cytosol] Closed in the default model.

2768. Transport of Xanthosine (MAR09835)
   xanthosine [extracellular] <-> xanthosine [cytosol]

2769. Transport of 3-Phospho-D-Glycerate (MAR09836)
   3-phospho-D-glycerate [extracellular] <-> 3-phospho-D-glycerate [cytosol]

2770. MAR04367
   3-phospho-D-glycerate [cytosol] <-> 3-phospho-D-glycerate [mitochondria]
   Evidence: PMID 4358819

2771. Transport of UDP-Glucuronate (MAR09837)
   UDP-glucuronate [extracellular] <-> UDP-glucuronate [cytosol]

2772. MAR07568, EC 2.4.1.212
   UDP-glucuronate [cytosol] + UDP-N-acetylglucosamine [cytosol] -> 2 H+ [cytosol] + hyaluronan biosynthesis, precursor 1 [extracellular] + 2 UDP [cytosol]
   Genes: HAS3 or HAS1 or HAS2 Closed in the default model.

2773. MAR07569, EC 2.4.1.212
   hyaluronan biosynthesis, precursor 1 [extracellular] + UDP-glucuronate [cytosol] + UDP-N-acetylglucosamine [cytosol] -> 2 H+ [cytosol] + hyaluronate [extracellular] + 2 UDP [cytosol]
   Genes: HAS3 or HAS1 or HAS2 Closed in the default model.

2774. MAR07570
   hyaluronate [extracellular] -> hyaluronate [lysosome]

2775. MAR04123
   UDP-glucuronate [cytosol] -> UDP-glucuronate [endoplasmic reticulum]
   Evidence: PMID 16611737, 18307097 Closed in the default model.

2776. Transport of IMP (MAR09838)
   IMP [extracellular] <-> IMP [cytosol]

2777. Transport of Glycerophosphoric Acid (MAR09839)
   sn-glycerol-3-phosphate [extracellular] <-> sn-glycerol-3-phosphate [cytosol]

2778. MAR06389
   Pi [mitochondria] + sn-glycerol-3-phosphate [cytosol] -> Pi [cytosol] + sn-glycerol-3-phosphate [mitochondria]
   Genes: SLC37A1
   Evidence: PMID 12811562

2779. MAR08891
   sn-glycerol-3-phosphate [cytosol] -> sn-glycerol-3-phosphate [mitochondria] Closed in the default model.

2780. MAR05414
   sn-glycerol-3-phosphate [cytosol] -> sn-glycerol-3-phosphate [peroxisome]
   Evidence: PMID 17045662 Closed in the default model.

2781. Formation of Glycerol-3-Phosphate (MAR09958), EC 3.1.1.4
   Glycerol 2-Phosphate <-> sn-glycerol-3-phosphate  (cytosol)
   Evidence: PMID 182119, 3829393

2782. Transport of Nicotinate D-Ribonucleotide (MAR09840)
   nicotinate ribonucleotide [extracellular] <-> nicotinate ribonucleotide [cytosol]

2783. MAR04275
   nicotinate ribonucleotide [cytosol] -> nicotinate ribonucleotide [nucleus] Closed in the default model.

2784. Transport of Orotidylic Acid (MAR09841)
   orotidine-5-phosphate [extracellular] -> orotidine-5-phosphate [cytosol] Closed in the default model.

2785. Heme Transport by ABCg2 (MAR09899)
   ATP [cytosol] + H2O [cytosol] + heme [cytosol] -> ADP [cytosol] + H+ [cytosol] + heme [extracellular] + Pi [cytosol]
   Genes: ABCG2 Closed in the default model.

2786. Transport of L-Arginosuccinic Acid (MAR09911)
   argininosuccinate [cytosol] -> argininosuccinate [extracellular]

2787. Transport of Azelaic Acid (C08261, Azelate), Extracellular (MAR09929)
   azelaic acid [cytosol] <-> azelaic acid [extracellular]

2788. Secretion of 3-Methyl-Thio-Propionate (MAR09955), EC 3.1.1.3
   3-Methyl-Thio-Propionate [cytosol] -> 3-Methyl-Thio-Propionate [extracellular]
   Evidence: PMID 3899101, 3085650, 1770796, 3689352 Closed in the default model.

2789. Transport of Phenyl Lactate (MAR09960), EC 3.1.1.4
   H+ [cytosol] + Phenyllactate [cytosol] -> H+ [extracellular] + Phenyllactate [extracellular] Closed in the default model.

2790. Transport of 21-Hydroxypregnenolone, Active Transport (MAR09965), EC 3.1.1.4
   21-hydroxypregnenolone [cytosol] + ATP [cytosol] + H2O [cytosol] -> ADP [cytosol] + H+ [cytosol] + Pi [cytosol] + 21-hydroxypregnenolone [extracellular] Closed in the default model.

2791. Transport of 21-Hydroxypregnenolone, Diffusion (MAR09966), EC 3.1.1.4
   21-hydroxypregnenolone [cytosol] -> 21-hydroxypregnenolone [extracellular] Closed in the default model.

2792. Transport of 3- (4-Hydroxyphenyl)Lactate (MAR09968), EC 3.1.1.4
   4-hydroxyphenyllactate [cytosol] + H+ [cytosol] <-> H+ [extracellular] + 4-hydroxyphenyllactate [extracellular]

2793. Transport of 3- (3-Hydroxy-Phenyl)Propionate Hydroxy Derivative Glucuronide into Urine (MAR09970), EC 3.1.1.4
   3-(3-Hydroxy-Phenyl)Propionate Hydroxy Derivative Glucuronide [cytosol] <-> 3-(3-Hydroxy-Phenyl)Propionate Hydroxy Derivative Glucuronide [extracellular]
   Evidence: PMID 11375750

2794. Transpot of 3-Hydroxypropionate (MAR09972), EC 3.1.1.4
   hydracrylate [cytosol] <-> hydracrylate [extracellular]

2795. Transport of 3-Methoxytyramine, Diffusion (MAR09976), EC 3.1.1.4
   3-methoxytyramine [cytosol] <-> 3-methoxytyramine [extracellular]

2796. Transport of 3-Ureidoisobutyrate, Diffusion (MAR09977), EC 3.1.1.4
   3-ureidoisobutyrate [cytosol] -> 3-ureidoisobutyrate [extracellular] Closed in the default model.

2797. Diffusion of 4-Acetamidobutanoate (MAR09978), EC 3.1.1.4
   4-acetamidobutanoate [extracellular] <-> 4-acetamidobutanoate [cytosol]

2798. Transport of 4- (Trimethylammonio)Butanoate, Sodium Symport (MAR09979), EC 3.1.1.4
   gamma-butyrobetaine [cytosol] + Na+ [cytosol] -> Na+ [extracellular] + gamma-butyrobetaine [extracellular] Closed in the default model.

2799. Transport of 4- (Trimethylammonio)Butanoate, Proton Symport (MAR09980), EC 3.1.1.4
   gamma-butyrobetaine [cytosol] + H+ [cytosol] <-> H+ [extracellular] + gamma-butyrobetaine [extracellular]

2800. Transport of 5, 6-Dihydrouracil, Sodium Symport (MAR09983), EC 3.1.1.4
   5,6-Dihydrouracil [cytosol] + Na+ [cytosol] <-> Na+ [extracellular] + 5,6-Dihydrouracil [extracellular]

2801. Transport of 5, 6-Dihydrouracil, Diffusion (MAR09984), EC 3.1.1.4
   5,6-Dihydrouracil [cytosol] -> 5,6-Dihydrouracil [extracellular] Closed in the default model.

2802. Transport of 5(S)-HPETE, Active Transport (MAR09986), EC 3.1.1.4
   5(S)-HPETE [cytosol] + ATP [cytosol] + H2O [cytosol] -> ADP [cytosol] + H+ [cytosol] + Pi [cytosol] + 5(S)-HPETE [extracellular]
   Evidence: PMID 9831619, 5555776, 23104810 Closed in the default model.

2803. Transport of 5(S)-HPETE, Diffusion (MAR09987), EC 3.1.1.4
   5(S)-HPETE [cytosol] <-> 5(S)-HPETE [extracellular]

2804. D-Arabitol Transport via Diffusion (MAR09990), EC 3.1.1.4
   D-Arabitol [extracellular] -> D-Arabitol [cytosol] Closed in the default model.

2805. D-Arabitol Transport in via Proton Symporter (MAR09991), EC 3.1.1.4
   H+ [extracellular] + D-Arabitol [extracellular] <-> H+ [cytosol] + D-Arabitol [cytosol]

2806. Transport of N-Acetyl-L-Glutamate, Diffusion (MAR09993), EC 3.1.1.4
   N-acetyl-L-glutamate [cytosol] -> N-acetyl-L-glutamate [extracellular] Closed in the default model.

2807. Intra-Cellular Transport of Acetyl-Glycine (MAR09994), EC 3.1.1.4
   Acetyl-Glycine [mitochondria] <-> Acetyl-Glycine [cytosol]
   Evidence: PMID 24816252

2808. Extracellular Transport of Acetyl-Glycine (MAR09995), EC 3.1.1.4
   Acetyl-Glycine [cytosol] <-> Acetyl-Glycine [extracellular]
   Evidence: PMID 24816252

2809. Intracellular Transport of Acetyl-Lysine (MAR09997), EC 3.1.1.4
   Acetyl-L-Lysine [mitochondria] -> Acetyl-L-Lysine [cytosol] Closed in the default model.

2810. Transport of Acetyl-Lysine, Extracellular (MAR09996), EC 3.1.1.4
   Acetyl-L-Lysine [cytosol] -> Acetyl-L-Lysine [extracellular] Closed in the default model.

2811. Diffusion of N(2)-Acetyl-L-Ornithine (MAR09998), EC 3.1.1.4
   N-acetylornithine [cytosol] <-> N-acetylornithine [extracellular]

2812. Intra-Cellular Transport of Acetyl-Threonine (MAR09999), EC 3.1.1.4
   Acetyl-Threonine [mitochondria] -> Acetyl-Threonine [cytosol]
   Evidence: PMID 24816252 Closed in the default model.

2813. Extracellular Transport of Acetyl-Threonine (MAR10000), EC 3.1.1.4
   Acetyl-Threonine [cytosol] -> Acetyl-Threonine [extracellular]
   Evidence: PMID 24816252 Closed in the default model.

2814. Transport of Adipic Acid, Diffusion (MAR10001), EC 3.1.1.4
   Adipic Acid [cytosol] <-> Adipic Acid [extracellular]
   Evidence: PMID 20086080, 16829065, 19801636, 10446294

2815. Secretion of 2-Hydroxyadipic Acid (MAR10002), EC 3.1.1.4
   2-Hydroxyadipic Acid [cytosol] -> 2-Hydroxyadipic Acid [extracellular] Closed in the default model.

2816. Transport of Allantoin (MAR10003), EC 3.1.1.4
   allantoin [cytosol] <-> allantoin [extracellular]

2817. Transport of S-Adenosyl-L-Methionine, Paracellular Transport (MAR10004), EC 3.1.1.4
   SAM [cytosol] <-> SAM [extracellular]
   Evidence: PMID 15901349

2818. Secretion of 19-Hydroxyandrost-4-Ene-3, 17-Dione (MAR10005), EC 3.1.2.2
   19-Hydroxyandrost-4-Ene-3,17-Dione [cytosol] -> 19-Hydroxyandrost-4-Ene-3,17-Dione [extracellular] Closed in the default model.

2819. Transport of Biliverdin (MAR10006), EC 3.1.2.2
   biliverdin [cytosol] + Na+ [cytosol] -> Na+ [extracellular] + biliverdin [extracellular] Closed in the default model.

2820. (S)-2-Aminobutanoate (MAR10007), EC 3.1.2.2
   (S)-2-aminobutanoate [cytosol] <-> (S)-2-aminobutanoate [extracellular]

2821. Transport of N-Acetylmethionine, Extracellular (MAR10008), EC 3.1.4.2
   Na+ [cytosol] + N-acetylmethionine [cytosol] -> Na+ [extracellular] + N-acetylmethionine [extracellular]
   Genes: SLC13A3
   Evidence: PMID 15337171, 21554324 Closed in the default model.

2822. Transport of N-Acetylmethionine, Intracellular (MAR10009), EC 3.5.1.17
   N-acetylmethionine [cytosol] -> N-acetylmethionine [mitochondria]
   Evidence: PMID 15337171, 21554324 Closed in the default model.

2823. Transport of Lithocholate, Intracellular (MAR10012)
   lithocholate [endoplasmic reticulum] -> lithocholate [cytosol] Closed in the default model.

2824. Transport of Lithocholate, Intracellular (MAR10013)
   lithocholate [peroxisome] -> lithocholate [cytosol] Closed in the default model.

2825. Transport of Deoxycholate (MAR10014)
   3alpha,12alpha-dihydroxy-5beta-cholanate [cytosol] + ATP [cytosol] + H2O [cytosol] -> ADP [cytosol] + H+ [cytosol] + Pi [cytosol] + 3alpha,12alpha-dihydroxy-5beta-cholanate [extracellular]
   Genes: ABCB11 or ABCC3 or ABCC11 Closed in the default model.

2826. Transport of 13(S)-HPODE, Active (MAR10016)
   13(S)-HPODE [cytosol] + ATP [cytosol] + H2O [cytosol] -> ADP [cytosol] + H+ [cytosol] + Pi [cytosol] + 13(S)-HPODE [extracellular]
   Evidence: PMID 9831619, 5555776, 23104810 Closed in the default model.

2827. Transport of 13(S)-HPODE, Diffusion (MAR10017)
   13(S)-HPODE [cytosol] <-> 13(S)-HPODE [extracellular]

2828. Transport of 5(S)-HETE, Active Transport (MAR10018)
   5(S)-HETE [cytosol] + ATP [cytosol] + H2O [cytosol] -> ADP [cytosol] + H+ [cytosol] + Pi [cytosol] + 5(S)-HETE [extracellular]
   Evidence: PMID 9831619, 5555776, 23104810 Closed in the default model.

2829. Transport of 5(S)-HETE, Diffusion (MAR10019)
   5(S)-HETE [cytosol] <-> 5(S)-HETE [extracellular]

2830. Transport of Taurodeoxycholate (MAR10020)
   ATP [cytosol] + H2O [cytosol] + taurodeoxycholate [cytosol] -> ADP [cytosol] + H+ [cytosol] + Pi [cytosol] + taurodeoxycholate [extracellular]
   Genes: ABCB11 or ABCC3 or ABCC11 Closed in the default model.

2831. Transport of Prostaglandin A2, Intracellular (MAR10032)
   prostaglandin A2 [mitochondria] -> prostaglandin A2 [cytosol] Closed in the default model.

2832. Transport of Lipoxin A4, Proton Symport (MAR10136)
   H+ [cytosol] + lipoxin A4 [cytosol] <-> H+ [extracellular] + lipoxin A4 [extracellular]
   Evidence: PMID 7810593

2833. Transport of Lipoxin B4, Proton Symport (MAR10137)
   H+ [cytosol] + lipoxin B4 [cytosol] -> H+ [extracellular] + lipoxin B4 [extracellular]
   Evidence: PMID 7810593 Closed in the default model.

2834. Transport of Anandamide, Diffusion (MAR10140)
   anandamide [cytosol] <-> anandamide [extracellular]
   Evidence: PMID 15979096, 15930521

2835. Transport of 5, 6-EET, Active Transport (MAR10141)
   5,6-EET [cytosol] + ATP [cytosol] + H2O [cytosol] -> ADP [cytosol] + H+ [cytosol] + Pi [cytosol] + 5,6-EET [extracellular]
   Evidence: PMID 9831619, 5555776, 23104810 Closed in the default model.

2836. Transport of 5, 6-EET, Diffusion (MAR10142)
   5,6-EET [cytosol] <-> 5,6-EET [extracellular]

2837. Transport of 8, 9-EET, Diffusion (MAR10143)
   8,9-EET [cytosol] <-> 8,9-EET [extracellular]

2838. Transport of 8, 9-EET, Active Transport (MAR10144)
   8,9-EET [cytosol] + ATP [cytosol] + H2O [cytosol] -> ADP [cytosol] + H+ [cytosol] + Pi [cytosol] + 8,9-EET [extracellular]
   Evidence: PMID 9831619, 5555776, 23104810 Closed in the default model.

2839. Transport of 9 (10)-Epome, Active Transport (MAR10148)
   9(10)-EpOME [cytosol] + ATP [cytosol] + H2O [cytosol] -> ADP [cytosol] + H+ [cytosol] + Pi [cytosol] + 9(10)-EpOME [extracellular]
   Evidence: PMID 9831619, 5555776, 23104810 Closed in the default model.

2840. Transport of 9 (10)-Epome, Diffusion (MAR10149)
   9(10)-EpOME [cytosol] <-> 9(10)-EpOME [extracellular]

2841. Transport of 12 (13)-Epome, FATP (MAR10150)
   12(13)-EpOME [cytosol] + ATP [cytosol] + H2O [cytosol] -> ADP [cytosol] + H+ [cytosol] + Pi [cytosol] + 12(13)-EpOME [extracellular]
   Evidence: PMID 9831619, 5555776, 23104810 Closed in the default model.

2842. Transport of 12 (13)-Epome, Diffusion (MAR10151)
   12(13)-EpOME [cytosol] <-> 12(13)-EpOME [extracellular]

2843. Transport of 6-Oxo-Prostaglandin F1Alpha, Intracellular (MAR10153)
   6-oxo-prostaglandin F1alpha [endoplasmic reticulum] <-> 6-oxo-prostaglandin F1alpha [cytosol]

2844. Transport of 5Beta-Cholestane-3Alpha, 7Alpha, 12Alpha, 24S, 25-Pentol, Active Transport (MAR10155)
   ATP [cytosol] + H2O [cytosol] + 5beta-cholestane-3alpha,7alpha,12alpha,24s,25-pentol [cytosol] -> ADP [cytosol] + H+ [cytosol] + Pi [cytosol] + 5beta-cholestane-3alpha,7alpha,12alpha,24s,25-pentol [extracellular]
   Genes: ABCB11 or ABCC3 or ABCC11 Closed in the default model.

2845. Active Transport of 8-Dehydrocholesterol (MAR10157)
   ATP [cytosol] + H2O [cytosol] + 8-Dehydrocholesterol [cytosol] -> ADP [cytosol] + H+ [cytosol] + Pi [cytosol] + 8-Dehydrocholesterol [extracellular] Closed in the default model.

2846. Transport of 8-Dehydrocholesterol, Diffusion (MAR10158)
   8-Dehydrocholesterol [cytosol] -> 8-Dehydrocholesterol [extracellular] Closed in the default model.

2847. Transport of Acetyl-Alanine (MAR10159)
   N-acetyl-L-alanine [cytosol] -> N-acetyl-L-alanine [extracellular] Closed in the default model.

2848. Transport of N-Acetyl-L-Asparagine (MAR10160)
   N-acetyl-L-asparagine [cytosol] -> N-acetyl-L-asparagine [extracellular] Closed in the default model.

2849. Transport for Beta-Hydroxy-Beta-Methylbutyrate (MAR10161)
   beta-hydroxy-beta-methylbutyrate [cytosol] <-> beta-hydroxy-beta-methylbutyrate [extracellular]

2850. Transport of 6-Trans-Leukotriene B4, Active Transport (MAR10163)
   6-trans-LTB4 [cytosol] + ATP [cytosol] + H2O [cytosol] -> ADP [cytosol] + H+ [cytosol] + Pi [cytosol] + 6-trans-LTB4 [extracellular]
   Evidence: PMID 7966417

2851. Transport of Cis, Cis-11, 14-Eicosadienoyl Coenzyme A, Active Transport (MAR10166)
   ATP [cytosol] + H2O [cytosol] + Cis,Cis-11,14-Eicosadienoic Acid [cytosol] -> ADP [cytosol] + H+ [cytosol] + Pi [cytosol] + Cis,Cis-11,14-Eicosadienoic Acid [extracellular]
   Evidence: PMID 24653705, 9831619, 5555776, 23104810 Closed in the default model.

2852. Transport of Cis, Cis-11, 14-Eicosadienoyl Coenzyme A, Diffusion (MAR10167)
   Cis,Cis-11,14-Eicosadienoic Acid [cytosol] <-> Cis,Cis-11,14-Eicosadienoic Acid [extracellular]

2853. Transport of Androsterone Sulfate (MAR10169)
   androsterone sulfate [cytosol] <-> androsterone sulfate [extracellular]
   Evidence: PMID 20649839, 16317684

2854. Transport of 5, 12, 20-Trihete, Active Transport (MAR10170)
   5,12,20-TriHETE [cytosol] + ATP [cytosol] + H2O [cytosol] -> ADP [cytosol] + H+ [cytosol] + Pi [cytosol] + 5,12,20-TriHETE [extracellular]
   Evidence: PMID 7966417 Closed in the default model.

2855. Transport of Leukotriene B5, Active Transport (MAR10172)
   ATP [cytosol] + H2O [cytosol] + leukotriene B5 [cytosol] -> ADP [cytosol] + H+ [cytosol] + Pi [cytosol] + leukotriene B5 [extracellular]
   Evidence: PMID 7966417

2856. Intracellular Transport of Cortisone (MAR10175)
   cortisone [endoplasmic reticulum] -> cortisone [cytosol]
   Evidence: PMID 20649839, 16317684 Closed in the default model.

2857. Extracellular Transport of Cortisone (MAR10174)
   cortisone [cytosol] <-> cortisone [extracellular]
   Evidence: PMID 20649839, 16317684

2858. Transport of Dodecanedioic Acid by FATP (MAR10176)
   ATP [cytosol] + H2O [cytosol] + Dodecanedioic Acid [cytosol] -> ADP [cytosol] + H+ [cytosol] + Pi [cytosol] + Dodecanedioic Acid [extracellular]
   Evidence: PMID 24653705, 9831619, 5555776, 23104810 Closed in the default model.

2859. Transport of Dodecanedioic Acid by Diffusion (MAR10177)
   Dodecanedioic Acid [cytosol] <-> Dodecanedioic Acid [extracellular]

2860. Transport of N-Formimidoyl-L-Glutamate (MAR10355)
   N-formimino-L-glutamate [cytosol] -> N-formimino-L-glutamate [extracellular] Closed in the default model.

2861. Transport of Galactitol (MAR10356)
   galactitol [cytosol] <-> galactitol [extracellular]

2862. Transport of Glycerol-2-Phosphate (MAR10359)
   2 H+ [cytosol] + Glycerol 2-Phosphate [cytosol] -> 2 H+ [extracellular] + Glycerol 2-Phosphate [extracellular] Closed in the default model.

2863. Transport of Methylmalonate, Antiport with Phsophate (MAR10366)
   methylmalonate [cytosol] + Pi [extracellular] -> Pi [cytosol] + methylmalonate [extracellular]
   Evidence: PMID 18213522 Closed in the default model.

2864. Transport of Hexadecanediocacid by FATP (MAR10368)
   ATP [cytosol] + H2O [cytosol] + Hexadecanediocacid [cytosol] -> ADP [cytosol] + H+ [cytosol] + Pi [cytosol] + Hexadecanediocacid [extracellular]
   Evidence: PMID 24653705, 9831619, 5555776, 23104810 Closed in the default model.

2865. Transport of Hexadecanediocacid by Diffusion (MAR10369)
   Hexadecanediocacid [cytosol] <-> Hexadecanediocacid [extracellular]
   Evidence: PMID 10331655, 11478366

2866. Transport of Homogentisate (MAR10370)
   homogentisate [cytosol] <-> homogentisate [extracellular]

2867. Transport of Homocitrulline (MAR10372)
   Homocitrulline [cytosol] <-> Homocitrulline [extracellular]

2868. 3- (3-Hydroxyphenyl)Propionate Transport via Proton Symport, Reversible into Caco 2 Cells (MAR10373)
   H+ [extracellular] + 3-(3-Hydroxy-Phenyl)Propionate [extracellular] <-> H+ [cytosol] + 3-(3-Hydroxy-Phenyl)Propionate [cytosol]
   Evidence: PMID 15479001, 12663291, 12739169

2869. Transport of Hexanoate, Peroxisome (MAR10376)
   hexanoyl-CoA [peroxisome] -> hexanoyl-CoA [cytosol] Closed in the default model.

2870. MAR00169
   hexanoyl-CoA [cytosol] <-> hexanoyl-CoA [mitochondria]
   Genes: DBI

2871. Transport of Hexanoate, Cytosol (MAR10375)
   hexanoyl-CoA [cytosol] <-> hexanoyl-CoA [extracellular]

2872. Transport of W-Carboxy Leukotriene B4, Active Transport (MAR10380)
   20-COOH-LTB4 [cytosol] + ATP [cytosol] + H2O [cytosol] -> ADP [cytosol] + H+ [cytosol] + Pi [cytosol] + 20-COOH-LTB4 [extracellular]
   Evidence: PMID 7966417 Closed in the default model.

2873. Transport of W-Hydroxyl Leukotriene B4, Intracellular Transport (MAR10382)
   20-OH-LTB4 [endoplasmic reticulum] + ATP [endoplasmic reticulum] + H2O [endoplasmic reticulum] -> 20-OH-LTB4 [cytosol] + ADP [endoplasmic reticulum] + H+ [endoplasmic reticulum] + Pi [endoplasmic reticulum]
   Evidence: PMID 7966417 Closed in the default model.

2874. Transport of W-Hydroxyl Leukotriene B4, Active Transport (MAR10381)
   20-OH-LTB4 [cytosol] + ATP [cytosol] + H2O [cytosol] -> ADP [cytosol] + H+ [cytosol] + Pi [cytosol] + 20-OH-LTB4 [extracellular]
   Evidence: PMID 7966417 Closed in the default model.

2875. Transport of L-Pipecolic Acid by Sodium Symport, Extracellular (MAR10384)
   Na+ [cytosol] + L-pipecolate [cytosol] <-> Na+ [extracellular] + L-pipecolate [extracellular]
   Evidence: PMID 7464982

2876. Transport of L-Pipecolic Acid by Sodium Symport, Intracellular (MAR10385)
   Na+ [cytosol] + L-pipecolate [cytosol] <-> L-pipecolate [peroxisome] + Na+ [peroxisome]
   Evidence: PMID 7464982

2877. Transport of Lathosterol, Energy Dependant (MAR10386)
   ATP [cytosol] + H2O [cytosol] + lathosterol [cytosol] -> ADP [cytosol] + H+ [cytosol] + Pi [cytosol] + lathosterol [extracellular] Closed in the default model.

2878. Transport of Lathosterol, Diffusion (MAR10387)
   lathosterol [cytosol] <-> lathosterol [extracellular]

2879. Transport of (R)-Mevalonate (MAR10388)
   (R)-mevalonate [cytosol] <-> (R)-mevalonate [extracellular]
   Evidence: PMID 3643925

2880. Transport of N- (Omega)-Hydroxyarginine, Diffusion (MAR10391)
   N-(omega)-hydroxyarginine [cytosol] -> N-(omega)-hydroxyarginine [extracellular] Closed in the default model.

2881. Transport of Phenylacetate by Diffusion (MAR10393)
   phenylacetate [cytosol] <-> phenylacetate [extracellular]

2882. Transport of Erythro-5-Hydroxy-L-Lysinium, Diffusion (MAR10394)
   L-hydroxylysine [cytosol] <-> L-hydroxylysine [extracellular]

2883. Transport of O-Phospho-L-Serine, Diffusion (MAR10396)
   3-phosphoserine [cytosol] <-> 3-phosphoserine [extracellular]

2884. Transport of L-Saccharopinate, Intracellular (MAR10397)
   saccharopine [cytosol] -> saccharopine [mitochondria] Closed in the default model.

2885. Transport of L-Saccharopinate, Extracellular (MAR10398)
   saccharopine [cytosol] -> saccharopine [extracellular] Closed in the default model.

2886. Transport of Sebacic Acid by Diffusion (MAR10399)
   Sebacicacid [cytosol] <-> Sebacicacid [extracellular]
   Evidence: PMID 20086080, 16829065, 19801636, 10446294

2887. Transport of Suberic Acid by Diffusion (MAR10400)
   Suberic Acid [cytosol] <-> Suberic Acid [extracellular]
   Evidence: PMID 20086080, 16829065, 19801636, 10446294

2888. Transport of Cis-5, 8-Tetradecadienoic Acid, Active Transport (MAR10401)
   ATP [cytosol] + H2O [cytosol] + Cia-5,8, Tetradecadienoic Acid [cytosol] -> ADP [cytosol] + H+ [cytosol] + Pi [cytosol] + Cia-5,8, Tetradecadienoic Acid [extracellular]
   Evidence: PMID 24653705, 9831619, 5555776, 23104810 Closed in the default model.

2889. Transport of Cis-5, 8-Tetradecadienoic Acid, Diffusion (MAR10402)
   Cia-5,8, Tetradecadienoic Acid [cytosol] -> Cia-5,8, Tetradecadienoic Acid [extracellular] Closed in the default model.

2890. Transport of L-Threonate by Active Transport (MAR10404)
   ATP [cytosol] + H2O [cytosol] + threonate [cytosol] -> ADP [cytosol] + H+ [cytosol] + Pi [cytosol] + threonate [extracellular]
   Evidence: PMID 10420182 Closed in the default model.

2891. Transport of Urocanate (MAR10408)
   urocanate [cytosol] <-> urocanate [extracellular]

2892. Transport of W-Hydroxyl Arachidonic Acid, Intracellular (MAR10411)
   10-HETE [endoplasmic reticulum] + ATP [endoplasmic reticulum] + H2O [endoplasmic reticulum] -> 10-HETE [cytosol] + ADP [endoplasmic reticulum] + H+ [endoplasmic reticulum] + Pi [endoplasmic reticulum]
   Evidence: PMID 24653705, 9831619, 5555776, 23104810 Closed in the default model.

2893. Transport of Acetyl Isoleucine, Intracellular (MAR10413)
   Acetyl Isoleucine (Chemspider Id: 9964364) [mitochondria] -> Acetyl Isoleucine (Chemspider Id: 9964364) [cytosol] Closed in the default model.

2894. Transport of Acetyl Isoleucine, Extracellular (MAR10414)
   Acetyl Isoleucine (Chemspider Id: 9964364) [cytosol] -> Acetyl Isoleucine (Chemspider Id: 9964364) [extracellular] Closed in the default model.

2895. Transport of Acetyl Leucine, Intracellular (MAR10417)
   N-Acetylleucine [mitochondria] -> N-Acetylleucine [cytosol] Closed in the default model.

2896. Transport of Acetyl Leucine, Extracellular (MAR10418)
   N-Acetylleucine [cytosol] -> N-Acetylleucine [extracellular] Closed in the default model.

2897. Transport of Acetyl Homoserine, Intracellular (MAR10420)
   Acetylhomoserine [mitochondria] -> Acetylhomoserine [cytosol] Closed in the default model.

2898. Transport of Acetyl Homoserine, Extracellular (MAR10421)
   Acetylhomoserine [cytosol] -> Acetylhomoserine [extracellular] Closed in the default model.

2899. Transport of Phenylacetylglycine, Extracellular (MAR10423)
   Phenylacetylglycine_phacgly [cytosol] -> Phenylacetylglycine_phacgly [extracellular] Closed in the default model.

2900. Transport of Estriol (MAR10425)
   ATP [cytosol] + estriol [cytosol] + H2O [cytosol] -> ADP [cytosol] + estriol [extracellular] + H+ [cytosol] + Pi [cytosol]
   Evidence: PMID 19489700 Closed in the default model.

2901. P-Cresol Uptake into the Liver (MAR10465)
   P-Cresol [extracellular] -> P-Cresol [cytosol]
   Evidence: PMID 21343587 Closed in the default model.

2902. Transport of Trehalose, Reversible (MAR10481)
   trehalose [extracellular] -> trehalose [cytosol]
   Evidence: PMID 12065209 Closed in the default model.

2903. Transport of 16Alpha-Hydroxyestrone (MAR10482)
   16alpha-hydroxyestrone [cytosol] <-> 16alpha-hydroxyestrone [extracellular]
   Evidence: PMID 24870542

2904. Transport of Maltotetraose, Reversible (MAR10484)
   maltotetraose [extracellular] <-> maltotetraose [cytosol]
   Evidence: PMID 24870542

2905. Transport of 6,7-Dihydrobiopterin (MAR10488)
   dihydrobiopterin [cytosol] <-> dihydrobiopterin [extracellular]
   Evidence: PMID 24870542

2906. Transport of AlaArgCys, Extracellular (MAR10739)
   H+ [extracellular] + Alanyl-Arginyl-Cysteine [extracellular] -> H+ [cytosol] + Alanyl-Arginyl-Cysteine [cytosol]
   Genes: SLC15A1 or SLC15A2 Closed in the default model.

2907. Transport of AlaArgGly, Extracellular (MAR10740)
   H+ [extracellular] + Alanyl-Arginyl-Glycine [extracellular] -> H+ [cytosol] + Alanyl-Arginyl-Glycine [cytosol]
   Genes: SLC15A1 or SLC15A2 Closed in the default model.

2908. Transport of AlaAsnLeu, Extracellular (MAR10741)
   H+ [extracellular] + Alanyl-Asparaginyl-Leucine [extracellular] -> H+ [cytosol] + Alanyl-Asparaginyl-Leucine [cytosol]
   Genes: SLC15A1 or SLC15A2 Closed in the default model.

2909. Transport of AlaGlyLys, Extracellular (MAR10742)
   H+ [extracellular] + Alanyl-Glycyl-Lysine [extracellular] -> H+ [cytosol] + Alanyl-Glycyl-Lysine [cytosol]
   Genes: SLC15A1 or SLC15A2 Closed in the default model.

2910. Transport of AlaHisAla, Extracellular (MAR10743)
   H+ [extracellular] + Alanyl-Histidyl-Alanine [extracellular] -> H+ [cytosol] + Alanyl-Histidyl-Alanine [cytosol]
   Genes: SLC15A1 or SLC15A2 Closed in the default model.

2911. Transport of AlaLysThr, Extracellular (MAR10744)
   H+ [extracellular] + Alanyl-Lysine-Threonine [extracellular] -> H+ [cytosol] + Alanyl-Lysine-Threonine [cytosol]
   Genes: SLC15A1 or SLC15A2 Closed in the default model.

2912. Transport of ArgAlaAla, Extracellular (MAR10745)
   H+ [extracellular] + Arginyl-Alanyl-Alanine [extracellular] -> H+ [cytosol] + Arginyl-Alanyl-Alanine [cytosol]
   Genes: SLC15A1 or SLC15A2 Closed in the default model.

2913. Transport of ArgAlaPhe, Extracellular (MAR10746)
   H+ [extracellular] + Arginyl-Alanine-Phenylalanine [extracellular] -> H+ [cytosol] + Arginyl-Alanine-Phenylalanine [cytosol]
   Genes: SLC15A1 or SLC15A2 Closed in the default model.

2914. Transport of ArgAlaThr, Extracellular (MAR10747)
   H+ [extracellular] + Arginyl-Alanyl-Threonine [extracellular] -> H+ [cytosol] + Arginyl-Alanyl-Threonine [cytosol]
   Genes: SLC15A1 or SLC15A2 Closed in the default model.

2915. Transport of ArgArg, Extracellular (MAR10748)
   H+ [extracellular] + Arginyl-Arginine [extracellular] -> H+ [cytosol] + Arginyl-Arginine [cytosol]
   Genes: SLC15A1 or SLC15A2 Closed in the default model.

2916. Transport of ArgArgLys, Extracellular (MAR10749)
   H+ [extracellular] + Arginyl-Arginyl-Lysine [extracellular] -> H+ [cytosol] + Arginyl-Arginyl-Lysine [cytosol]
   Genes: SLC15A1 or SLC15A2 Closed in the default model.